Nitrogen metabolism in an organism or community that the file does not name
Subsystem of SRR9205802.asm1 (Gibbons-Lab/2021_microbiome_course_data), a genome-scale metabolic model of an organism or community that the file does not name. It holds 5 reactions and 4 genes.
The model file names no subsystems; reactions are grouped by the subsystem or pathway that their identifiers have in BiGG, VMH, KEGG or MetaCyc, so a group may be only a fragment of its pathway.

1. Allantoinase, EC 3.5.2.5
   Allantoin + H2O -> Allantoate + H+  (cytosol)
   Genes: k141_3_45

2. Glutamate dehydrogenase (NAD), EC 1.4.1.2, 1.4.1.3, 1.4.1.4
   L-Glutamate + H2O + Nicotinamide adenine dinucleotide <-> 2-Oxoglutarate + 2 H+ + Nicotinamide adenine dinucleotide - reduced + Ammonia  (cytosol)
   Genes: k141_21_35

3. Glycine cleavage system, cytosol, EC 1.4.4.2, 1.8.1.4, 2.1.2.10
   CO2 + 5,10-Methylenetetrahydrofolate + Nicotinamide adenine dinucleotide - reduced + Ammonium -> Glycine + Nicotinamide adenine dinucleotide + 5,6,7,8-Tetrahydrofolate  (cytosol)
   Genes: k141_3_208

4. NADH:flavorubredoxin oxidoreductase, EC 1.7.1.14
   H+ + Nicotinamide adenine dinucleotide - reduced + 2 Nitric oxide -> H2O + Nitrous oxide + Nicotinamide adenine dinucleotide  (cytosol)
   Genes: k141_70_51

5. Ureidoglycolate hydrolase, EC 3.5.1.116, 3.5.3.19
   H2O + 2 H+ + (-)-Ureidoglycolate -> CO2 + Glyoxylate + 2 Ammonium  (cytosol)